One subsystem of Path2Models BMID000000141390, a genome-scale metabolic model of Shigella boydii serotype 4 (strain Sb227): 13 reactions and 19 genes.
The model assigns no subsystems; reactions are grouped by the KEGG pathway of their KEGG reaction, so a group may be only a fragment of its pathway. Arrows are two-way because the pipeline did not curate directions.

1. ATP:FMN adenylyltransferase, EC 2.7.7.2
   H(+) + ATP + flavin mononucleotide <-> diphosphate(3-) + FAD  (intracellular)
   Genes: SBO_0024 or MetaCyc_GJFL_24_MONOMER

2. GTP 7,8-8,9-dihydrolase (diphosphate-forming), EC 3.5.4.25
   3 H2O + GTP <-> 2 H(+) + diphosphate(3-) + formate + 2,5-diamino-4-hydroxy-6-(5-phosphonatoribosylamino)pyrimidine(3-)  (intracellular)
   Genes: SBO_1787 or MetaCyc_GJFL_1784_MONOMER

3. 2,5-Diamino-6-hydroxy-4-(5-phosphoribosylamino)-pyrimidine 2-aminohydrolase, EC 3.5.4.26
   H(+) + H2O + 2,5-diamino-4-hydroxy-6-(5-phosphonatoribosylamino)pyrimidine(3-) <-> NH4(+) + 5-amino-6-(5-phospho-D-ribosylamino)uracil  (intracellular)
   Genes: SBO_0308 or MetaCyc_GJFL_307_MONOMER

4. 5-amino-6-(5-phosphoribitylamino)uracil:NADP+ 1'-oxidoreductase, EC 1.1.1.193
   H(+) + 5-amino-6-(5-phospho-D-ribosylamino)uracil + NADPH <-> 5-amino-6-(5-phospho-D-ribitylamino)uracil + NADP(+)  (intracellular)
   Genes: SBO_0308 or MetaCyc_GJFL_307_MONOMER

5. R07280, EC 3.1.3.-
   5-amino-6-(D-ribitylamino)uracil + phosphate <-> 5-amino-6-(5-phospho-D-ribitylamino)uracil + H2O  (intracellular)

6. FMNH2:NADP+ oxidoreductase, EC 1.5.1.-, 1.5.1.29, 1.5.1.38, 1.5.1.39
   2 H(+) + flavin mononucleotide + NADPH <-> FMNH2 + NADP(+)  (intracellular)
   Genes: SBO_2228 or SBO_3856 or MetaCyc_GJFL_3853_MONOMER or MetaCyc_GJFL_2225_MONOMER

7. FMNH2:NAD+ oxidoreductase, EC 1.5.1.-, 1.5.1.29, 1.5.1.39, 1.5.1.41, 1.5.1.42
   2 H(+) + NADH(2-) + flavin mononucleotide <-> FMNH2 + NAD(+)  (intracellular)
   Genes: SBO_3856 or SBO_2228

8. D-ribulose 5-phosphate formate-lyase (L-3,4-dihydroxybutan-2-one 4-phosphate-forming), EC 4.1.99.12
   H(+) + 1-deoxy-L-glycero-tetrulose 4-phosphate + formate <-> D-ribulose 5-phosphate(2-)  (intracellular)
   Genes: SBO_2899 or MetaCyc_GJFL_2896_MONOMER

9. riboflavin-5-phosphate phosphohydrolase (acid optimum), EC 3.1.3.-, 3.1.3.2
   H2O + flavin mononucleotide <-> riboflavin + phosphate  (intracellular)
   Genes: SBO_2250 or SBO_4084 or SBO_P006

10. ATP:riboflavin 5'-phosphotransferase, EC 2.7.1.26
   H(+) + flavin mononucleotide + ADP <-> riboflavin + ATP  (intracellular)
   Genes: SBO_0024 or MetaCyc_GJFL_24_MONOMER

11. 6,7-Dimethyl-8-(1-D-ribityl)lumazine:6,7-dimethyl-8-(1-D-ribityl)lumazine 2,3-butanediyltransferase, EC 2.5.1.9
   H(+) + riboflavin + 5-amino-6-(D-ribitylamino)uracil <-> H(+) + 2 6,7-dimethyl-8-(1-D-ribityl)lumazine  (intracellular)
   Genes: SBO_1469 or MetaCyc_GJFL_1466_MONOMER

12. 5-amino-6-(D-ribitylamino)uracil butanedionetransferase, EC 2.5.1.78, 2.5.1.9
   H(+) + 6,7-dimethyl-8-(1-D-ribityl)lumazine + 2 H2O + phosphate <-> H(+) + 1-deoxy-L-glycero-tetrulose 4-phosphate + 5-amino-6-(D-ribitylamino)uracil  (intracellular)
   Genes: SBO_0309 or MetaCyc_GJFL_308_MONOMER

13. CTP:riboflavin 5'-phosphotransferase, EC 2.7.1.161
   H(+) + CDP + flavin mononucleotide <-> riboflavin + CTP(3-)  (intracellular)
   Genes: SBO_0024

Genes: SBO_2899, MetaCyc_GJFL_2896_MONOMER, SBO_0024, MetaCyc_GJFL_24_MONOMER, SBO_2250, SBO_4084, SBO_P006, SBO_1787, MetaCyc_GJFL_1784_MONOMER, SBO_0308, MetaCyc_GJFL_307_MONOMER, SBO_0309, MetaCyc_GJFL_308_MONOMER, SBO_1469, MetaCyc_GJFL_1466_MONOMER, SBO_2228, SBO_3856, MetaCyc_GJFL_3853_MONOMER, MetaCyc_GJFL_2225_MONOMER

Subsystem: Riboflavin metabolism